One subsystem of NCI_H226 (SysBioChalmers/EnzymeConstrained_humanModels), a genome-scale metabolic model of Homo sapiens: 21 reactions and 14 genes.

1. (N-Acetylneuraminyl)-Galactosylglucosylceramide N-Acetylgalactosaminyltransferase, EC 2.4.1.92
   GD3 + UDP-N-acetyl-D-galactosamine -> GD2 + H+ + UDP  (cytosol)
   Genes: B4GALNT1

2. Exo-Alpha-Sialidase, EC 3.2.1.18
   GQ1b + H2O -> GT1b + N-acetylneuraminate  (cytosol)
   Genes: NEU3 or NEU1

3. HMR_0845, EC 3.2.1.18
   GT1b + H2O -> GD1b + N-acetylneuraminate  (cytosol)
   Genes: NEU3 or NEU1

4. Beta-Galactoside Alpha-2, 3-Sialyltransferase, EC 2.4.99.4
   CMP-N-acetylneuraminate + GD1b -> CMP + GT1b + H+  (cytosol)
   Genes: ST3GAL1 or ST3GAL4 or ST3GAL2

5. HMR 0848, EC 2.4.99.-
   CMP-N-acetylneuraminate + GT1b -> CMP + GQ1balpha + H+  (cytosol)
   Genes: ST6GALNAC6

6. Alpha-N-Acetylneuraminate Alpha-2, 8-Sialyltransferase, EC 2.4.99.8, 2.4.99.-
   CMP-N-acetylneuraminate + GD3 -> CMP + GT3 + H+  (cytosol)
   Genes: ST8SIA5

7. HMR_0856, EC 2.4.1.92
   GT3 + UDP-N-acetyl-D-galactosamine -> GT2 + H+ + UDP  (cytosol)
   Genes: B4GALNT1

8. (N-Acetylneuraminyl)-Galactosylglucosylceramide N-Acetylgalactosaminyltransferase, EC 2.4.1.92
   LacCer pool + UDP-N-acetyl-D-galactosamine -> GA2 + H+ + UDP  (cytosol)
   Genes: B4GALNT1

9. Ganglioside Galactosyltransferase, EC 2.4.1.62
   GA2 + UDP-galactose -> GA1 + H+ + UDP  (cytosol)
   Genes: B3GALT4

10. Beta-Galactoside Alpha-2, 3-Sialyltransferase, EC 2.4.99.4
   CMP-N-acetylneuraminate + GA1 -> CMP + GM1b + H+  (cytosol)
   Genes: ST3GAL1 or ST3GAL4 or ST3GAL2

11. HMR 0823, EC 2.4.99.-, 2.4.99.7
   CMP-N-acetylneuraminate + GM1b -> CMP + GD1a + H+  (cytosol)
   Genes: ST6GALNAC4 or ST6GALNAC6

12. HMR_0838, EC 3.2.1.18
   GD1a + H2O -> GM1 + N-acetylneuraminate  (cytosol)
   Genes: NEU3 or NEU1

13. Beta-Galactoside Alpha-2, 3-Sialyltransferase, EC 2.4.99.4
   CMP-N-acetylneuraminate + GM1 -> CMP + GD1a  (cytosol)
   Genes: ST3GAL1 or ST3GAL4 or ST3GAL2

14. Lactosylceramide Alpha-2, 3-Sialyltransferase, EC 2.4.99.9
   CMP-N-acetylneuraminate + GA1 -> CMP + GM1  (cytosol)
   Genes: ST3GAL5

15. Beta-N-Acetylhexosaminidase, EC 3.2.1.52
   GA2 + H2O -> LacCer pool + N-acetylgalactosamine  (cytosol)
   Genes: HEXB or HEXD or HEXA

16. Lactosylceramide Alpha-2, 3-Sialyltransferase, EC 2.4.99.9
   CMP-N-acetylneuraminate + LacCer pool -> CMP + GM3 + H+  (cytosol)
   Genes: ST3GAL5

17. Exo-Alpha-Sialidase, EC 3.2.1.18
   GM3 + H2O -> LacCer pool + N-acetylneuraminate  (cytosol)
   Genes: NEU3 or NEU1

18. (N-Acetylneuraminyl)-Galactosylglucosylceramide N-Acetylgalactosaminyltransferase, EC 2.4.1.92
   GM3 + UDP-N-acetyl-D-galactosamine -> GM2 + UDP  (cytosol)
   Genes: B4GALNT1

19. Beta-N-Acetylhexosaminidase, EC 3.2.1.52
   GM2 + H2O -> GM3 + N-acetylgalactosamine  (cytosol)
   Genes: HEXB or HEXD or HEXA

20. HMR_0850, EC 3.2.1.18
   GM2 + H2O -> GA2 + N-acetylneuraminate  (cytosol)
   Genes: NEU3 or NEU1

21. Lactosylceramide Alpha-2, 3-Sialyltransferase, EC 2.4.99.9
   CMP-N-acetylneuraminate + GA2 -> CMP + GM2  (cytosol)
   Genes: ST3GAL5

Genes: B4GALNT1, B3GALT4, ST3GAL1, ST3GAL4, ST3GAL2, ST3GAL5, HEXB, HEXD, HEXA, ST6GALNAC4, ST6GALNAC6, NEU3, NEU1, ST8SIA5

Subsystem: Glycosphingolipid biosynthesis-ganglio series